A KEGG organism pathway
Organism: Alteromonas macleodii English Channel 673 (Prokaryotes > Bacteria > other Gammaproteobacteria > Alteromonas)
Derived from the reference map by orthology, which does not show that the pathway is active here.

Reaction sequence 1:
Step 1: Acetyl-[acyl-carrier protein] + Malonyl-[acyl-carrier protein] => Acetoacetyl-[acp]. Acetyl-[acyl-carrier protein] + Malonyl-[acyl-carrier protein] <=> Acetoacetyl-[acp] + CO2 + Acyl-carrier protein (R04355, EC 2.3.1.179, 2.3.1.41). Catalysed by 3-oxoacyl-[acyl-carrier-protein] synthase I: AMEC673_12030; 3-oxoacyl-[acyl-carrier-protein] synthase II: AMEC673_08010.
Step 2: Acetoacetyl-[acp] => (3R)-3-Hydroxybutanoyl-[acyl-carrier protein]. (3R)-3-Hydroxybutanoyl-[acyl-carrier protein] + NADP+ <=> Acetoacetyl-[acp] + NADPH + H+ (R04533, EC 1.1.1.100). Catalysed by 3-oxoacyl-[acyl-carrier protein] reductase: AMEC673_08000.
Step 3: (3R)-3-Hydroxybutanoyl-[acyl-carrier protein] => But-2-enoyl-[acyl-carrier protein]. (3R)-3-Hydroxybutanoyl-[acyl-carrier protein] <=> But-2-enoyl-[acyl-carrier protein] + H2O (R04428, EC 4.2.1.59). Catalysed by 3-hydroxyacyl-[acyl-carrier protein] dehydratase / trans-2-decenoyl-[acyl-carrier protein] isomerase: AMEC673_09915; 3-hydroxyacyl-[acyl-carrier-protein] dehydratase: fabZ (AMEC673_04610).
Step 4: But-2-enoyl-[acyl-carrier protein] => Butyryl-[acp]. Butyryl-[acp] + NAD+ <=> But-2-enoyl-[acyl-carrier protein] + NADH + H+ (R04429, EC 1.3.1.9). Catalysed by enoyl-[acyl-carrier protein] reductase / trans-2-enoyl-CoA reductase (NAD+): AMEC673_16540.
Step 5: Butyryl-[acp] + Malonyl-[acyl-carrier protein] => 3-Oxohexanoyl-[acp]. Butyryl-[acp] + Malonyl-[acyl-carrier protein] <=> 3-Oxohexanoyl-[acp] + CO2 + Acyl-carrier protein (R04952, EC 2.3.1.179, 2.3.1.41). Catalysed by 3-oxoacyl-[acyl-carrier-protein] synthase I: AMEC673_12030; 3-oxoacyl-[acyl-carrier-protein] synthase II: AMEC673_08010.
Step 6: 3-Oxohexanoyl-[acp] => (3R)-3-Hydroxyhexanoyl-[acyl-carrier protein]. (3R)-3-Hydroxyhexanoyl-[acyl-carrier protein] + NADP+ <=> 3-Oxohexanoyl-[acp] + NADPH + H+ (R04953, EC 1.1.1.100). Catalysed by 3-oxoacyl-[acyl-carrier protein] reductase: AMEC673_08000.
Step 7: (3R)-3-Hydroxyhexanoyl-[acyl-carrier protein] => trans-Hex-2-enoyl-[acp]. (3R)-3-Hydroxyhexanoyl-[acyl-carrier protein] <=> trans-Hex-2-enoyl-[acp] + H2O (R04954, EC 4.2.1.59). Catalysed by 3-hydroxyacyl-[acyl-carrier protein] dehydratase / trans-2-decenoyl-[acyl-carrier protein] isomerase: AMEC673_09915; 3-hydroxyacyl-[acyl-carrier-protein] dehydratase: fabZ.
Step 8: trans-Hex-2-enoyl-[acp] => Hexanoyl-[acp]. Hexanoyl-[acp] + NAD+ <=> trans-Hex-2-enoyl-[acp] + NADH + H+ (R04955, EC 1.3.1.9). Catalysed by enoyl-[acyl-carrier protein] reductase / trans-2-enoyl-CoA reductase (NAD+): AMEC673_16540.
Step 9: Hexanoyl-[acp] + Malonyl-[acyl-carrier protein] => 3-Oxooctanoyl-[acp]. Hexanoyl-[acp] + Malonyl-[acyl-carrier protein] <=> 3-Oxooctanoyl-[acp] + CO2 + Acyl-carrier protein (R04957, EC 2.3.1.179, 2.3.1.41). Catalysed by 3-oxoacyl-[acyl-carrier-protein] synthase I: AMEC673_12030; 3-oxoacyl-[acyl-carrier-protein] synthase II: AMEC673_08010.
Step 10: 3-Oxooctanoyl-[acp] => (3R)-3-Hydroxyoctanoyl-[acyl-carrier protein]. (3R)-3-Hydroxyoctanoyl-[acyl-carrier protein] + NADP+ <=> 3-Oxooctanoyl-[acp] + NADPH + H+ (R04536, EC 1.1.1.100). Catalysed by 3-oxoacyl-[acyl-carrier protein] reductase: AMEC673_08000.
Step 11: (3R)-3-Hydroxyoctanoyl-[acyl-carrier protein] => trans-Oct-2-enoyl-[acp]. (3R)-3-Hydroxyoctanoyl-[acyl-carrier protein] <=> trans-Oct-2-enoyl-[acp] + H2O (R04537, EC 4.2.1.59). Catalysed by 3-hydroxyacyl-[acyl-carrier protein] dehydratase / trans-2-decenoyl-[acyl-carrier protein] isomerase: AMEC673_09915; 3-hydroxyacyl-[acyl-carrier-protein] dehydratase: fabZ.
Step 12: trans-Oct-2-enoyl-[acp] => Octanoyl-[acp]. Octanoyl-[acp] + NAD+ <=> trans-Oct-2-enoyl-[acp] + NADH + H+ (R04958, EC 1.3.1.9). Catalysed by enoyl-[acyl-carrier protein] reductase / trans-2-enoyl-CoA reductase (NAD+): AMEC673_16540.
Step 13: Octanoyl-[acp] + Malonyl-[acyl-carrier protein] => 3-Oxodecanoyl-[acp]. Octanoyl-[acp] + Malonyl-[acyl-carrier protein] <=> 3-Oxodecanoyl-[acp] + CO2 + Acyl-carrier protein (R04960, EC 2.3.1.179, 2.3.1.41). Catalysed by 3-oxoacyl-[acyl-carrier-protein] synthase I: AMEC673_12030; 3-oxoacyl-[acyl-carrier-protein] synthase II: AMEC673_08010.
Step 14: 3-Oxodecanoyl-[acp] => (3R)-3-Hydroxydecanoyl-[acyl-carrier protein]. (3R)-3-Hydroxydecanoyl-[acyl-carrier protein] + NADP+ <=> 3-Oxodecanoyl-[acp] + NADPH (R04534, EC 1.1.1.100). Catalysed by 3-oxoacyl-[acyl-carrier protein] reductase: AMEC673_08000.
Step 15: (3R)-3-Hydroxydecanoyl-[acyl-carrier protein] => trans-Dec-2-enoyl-[acp]. (3R)-3-Hydroxydecanoyl-[acyl-carrier protein] <=> trans-Dec-2-enoyl-[acp] + H2O (R04535, EC 4.2.1.59). Catalysed by 3-hydroxyacyl-[acyl-carrier protein] dehydratase / trans-2-decenoyl-[acyl-carrier protein] isomerase: AMEC673_09915; 3-hydroxyacyl-[acyl-carrier-protein] dehydratase: fabZ.
Step 16: trans-Dec-2-enoyl-[acp] => Decanoyl-[acp]. Decanoyl-[acp] + NAD+ <=> trans-Dec-2-enoyl-[acp] + NADH + H+ (R04961, EC 1.3.1.9). Catalysed by enoyl-[acyl-carrier protein] reductase / trans-2-enoyl-CoA reductase (NAD+): AMEC673_16540.
Step 17: Decanoyl-[acp] + Malonyl-[acyl-carrier protein] => 3-Oxododecanoyl-[acp]. Decanoyl-[acp] + Malonyl-[acyl-carrier protein] <=> 3-Oxododecanoyl-[acp] + CO2 + Acyl-carrier protein (R04963, EC 2.3.1.179, 2.3.1.41). Catalysed by 3-oxoacyl-[acyl-carrier-protein] synthase I: AMEC673_12030; 3-oxoacyl-[acyl-carrier-protein] synthase II: AMEC673_08010.
Step 18: 3-Oxododecanoyl-[acp] => (3R)-3-Hydroxydodecanoyl-[acyl-carrier protein]. (3R)-3-Hydroxydodecanoyl-[acyl-carrier protein] + NADP+ <=> 3-Oxododecanoyl-[acp] + NADPH + H+ (R04964, EC 1.1.1.100). Catalysed by 3-oxoacyl-[acyl-carrier protein] reductase: AMEC673_08000.
Step 19: (3R)-3-Hydroxydodecanoyl-[acyl-carrier protein] => trans-Dodec-2-enoyl-[acp]. (3R)-3-Hydroxydodecanoyl-[acyl-carrier protein] <=> trans-Dodec-2-enoyl-[acp] + H2O (R04965, EC 4.2.1.59). Catalysed by 3-hydroxyacyl-[acyl-carrier protein] dehydratase / trans-2-decenoyl-[acyl-carrier protein] isomerase: AMEC673_09915; 3-hydroxyacyl-[acyl-carrier-protein] dehydratase: fabZ.
Step 20: trans-Dodec-2-enoyl-[acp] => Dodecanoyl-[acyl-carrier protein]. Dodecanoyl-[acyl-carrier protein] + NAD+ <=> trans-Dodec-2-enoyl-[acp] + NADH + H+ (R04724, EC 1.3.1.9). Catalysed by enoyl-[acyl-carrier protein] reductase / trans-2-enoyl-CoA reductase (NAD+): AMEC673_16540.
Step 21: Dodecanoyl-[acyl-carrier protein] + Malonyl-[acyl-carrier protein] => 3-Oxotetradecanoyl-[acp]. Dodecanoyl-[acyl-carrier protein] + Malonyl-[acyl-carrier protein] <=> 3-Oxotetradecanoyl-[acp] + CO2 + Acyl-carrier protein (R04726, EC 2.3.1.179, 2.3.1.41). Catalysed by 3-oxoacyl-[acyl-carrier-protein] synthase I: AMEC673_12030; 3-oxoacyl-[acyl-carrier-protein] synthase II: AMEC673_08010.
Step 22: 3-Oxotetradecanoyl-[acp] => (3R)-3-Hydroxytetradecanoyl-[acyl-carrier protein]. (3R)-3-Hydroxytetradecanoyl-[acyl-carrier protein] + NADP+ <=> 3-Oxotetradecanoyl-[acp] + NADPH + H+ (R04566, EC 1.1.1.100). Catalysed by 3-oxoacyl-[acyl-carrier protein] reductase: AMEC673_08000.
Step 23: (3R)-3-Hydroxytetradecanoyl-[acyl-carrier protein] => trans-Tetradec-2-enoyl-[acp]. (3R)-3-Hydroxytetradecanoyl-[acyl-carrier protein] <=> trans-Tetradec-2-enoyl-[acp] + H2O (R04568, EC 4.2.1.59). Catalysed by 3-hydroxyacyl-[acyl-carrier protein] dehydratase / trans-2-decenoyl-[acyl-carrier protein] isomerase: AMEC673_09915; 3-hydroxyacyl-[acyl-carrier-protein] dehydratase: fabZ.
Step 24: trans-Tetradec-2-enoyl-[acp] => Tetradecanoyl-[acp]. Tetradecanoyl-[acp] + NAD+ <=> trans-Tetradec-2-enoyl-[acp] + NADH + H+ (R04966, EC 1.3.1.9). Catalysed by enoyl-[acyl-carrier protein] reductase / trans-2-enoyl-CoA reductase (NAD+): AMEC673_16540.
Step 25: Tetradecanoyl-[acp] + Malonyl-[acyl-carrier protein] => 3-Oxohexadecanoyl-[acp]. Tetradecanoyl-[acp] + Malonyl-[acyl-carrier protein] <=> 3-Oxohexadecanoyl-[acp] + CO2 + Acyl-carrier protein (R04968, EC 2.3.1.179, 2.3.1.41). Catalysed by 3-oxoacyl-[acyl-carrier-protein] synthase I: AMEC673_12030; 3-oxoacyl-[acyl-carrier-protein] synthase II: AMEC673_08010.
Step 26: 3-Oxohexadecanoyl-[acp] => (3R)-3-Hydroxypalmitoyl-[acyl-carrier protein]. (3R)-3-Hydroxypalmitoyl-[acyl-carrier protein] + NADP+ <=> 3-Oxohexadecanoyl-[acp] + NADPH + H+ (R04543, EC 1.1.1.100). Catalysed by 3-oxoacyl-[acyl-carrier protein] reductase: AMEC673_08000.
Step 27: (3R)-3-Hydroxypalmitoyl-[acyl-carrier protein] => trans-Hexadec-2-enoyl-[acp]. (3R)-3-Hydroxypalmitoyl-[acyl-carrier protein] <=> trans-Hexadec-2-enoyl-[acp] + H2O (R04544, EC 4.2.1.59). Catalysed by 3-hydroxyacyl-[acyl-carrier protein] dehydratase / trans-2-decenoyl-[acyl-carrier protein] isomerase: AMEC673_09915; 3-hydroxyacyl-[acyl-carrier-protein] dehydratase: fabZ.
Step 28: trans-Hexadec-2-enoyl-[acp] => Hexadecanoyl-[acp]. Hexadecanoyl-[acp] + NAD+ <=> trans-Hexadec-2-enoyl-[acp] + NADH + H+ (R04969, EC 1.3.1.9). Catalysed by enoyl-[acyl-carrier protein] reductase / trans-2-enoyl-CoA reductase (NAD+): AMEC673_16540.

Reaction sequence 2:
Step 1: Palmitoyl-CoA => trans-Hexadec-2-enoyl-CoA. Palmitoyl-CoA + FAD <=> trans-Hexadec-2-enoyl-CoA + FADH2 (R01279, EC 1.3.8.7, 1.3.99.-). Catalysed by acyl-CoA dehydrogenase: AMEC673_00465, AMEC673_11065; acyl-CoA dehydrogenase: fadE (AMEC673_10580), AMEC673_13615.
Step 2: trans-Hexadec-2-enoyl-CoA <=> (S)-3-Hydroxyhexadecanoyl-CoA. (S)-3-Hydroxyhexadecanoyl-CoA <=> trans-Hexadec-2-enoyl-CoA + H2O (R04738, EC 4.2.1.17). Catalysed by 3-hydroxyacyl-CoA dehydrogenase / enoyl-CoA hydratase / 3-hydroxybutyryl-CoA epimerase: fadJ (AMEC673_05875); 3-hydroxyacyl-CoA dehydrogenase / enoyl-CoA hydratase / 3-hydroxybutyryl-CoA epimerase / enoyl-CoA isomerase: fadB (AMEC673_02395).
Step 3: (S)-3-Hydroxyhexadecanoyl-CoA <=> 3-Oxopalmitoyl-CoA. (S)-3-Hydroxyhexadecanoyl-CoA + NAD+ <=> 3-Oxopalmitoyl-CoA + NADH + H+ (R04737, EC 1.1.1.35). Catalysed by 3-hydroxyacyl-CoA dehydrogenase / enoyl-CoA hydratase / 3-hydroxybutyryl-CoA epimerase: fadJ; 3-hydroxyacyl-CoA dehydrogenase / enoyl-CoA hydratase / 3-hydroxybutyryl-CoA epimerase / enoyl-CoA isomerase: fadB; 3-hydroxyacyl-CoA dehydrogenase: AMEC673_08085.
Step 4: 3-Oxopalmitoyl-CoA <=> Tetradecanoyl-CoA + Acetyl-CoA. Tetradecanoyl-CoA + Acetyl-CoA <=> CoA + 3-Oxopalmitoyl-CoA (R03991, EC 2.3.1.16). Catalysed by acetyl-CoA acyltransferase: AMEC673_08090, fadA (AMEC673_02390), fadI (AMEC673_05870).
Step 5: Tetradecanoyl-CoA => trans-Tetradec-2-enoyl-CoA. Tetradecanoyl-CoA + FAD <=> trans-Tetradec-2-enoyl-CoA + FADH2 (R03990, EC 1.3.8.7, 1.3.99.-). Catalysed by acyl-CoA dehydrogenase: AMEC673_00465, AMEC673_11065; acyl-CoA dehydrogenase: fadE, AMEC673_13615.
Step 6: trans-Tetradec-2-enoyl-CoA <=> (S)-3-Hydroxytetradecanoyl-CoA. (S)-3-Hydroxytetradecanoyl-CoA <=> trans-Tetradec-2-enoyl-CoA + H2O (R04740, EC 4.2.1.17). Catalysed by 3-hydroxyacyl-CoA dehydrogenase / enoyl-CoA hydratase / 3-hydroxybutyryl-CoA epimerase: fadJ; 3-hydroxyacyl-CoA dehydrogenase / enoyl-CoA hydratase / 3-hydroxybutyryl-CoA epimerase / enoyl-CoA isomerase: fadB.
Step 7: (S)-3-Hydroxytetradecanoyl-CoA <=> 3-Oxotetradecanoyl-CoA. (S)-3-Hydroxytetradecanoyl-CoA + NAD+ <=> 3-Oxotetradecanoyl-CoA + NADH (R04739, EC 1.1.1.35). Catalysed by 3-hydroxyacyl-CoA dehydrogenase / enoyl-CoA hydratase / 3-hydroxybutyryl-CoA epimerase: fadJ; 3-hydroxyacyl-CoA dehydrogenase / enoyl-CoA hydratase / 3-hydroxybutyryl-CoA epimerase / enoyl-CoA isomerase: fadB; 3-hydroxyacyl-CoA dehydrogenase: AMEC673_08085.
Step 8: 3-Oxotetradecanoyl-CoA <=> Lauroyl-CoA + Acetyl-CoA. Lauroyl-CoA + Acetyl-CoA <=> CoA + 3-Oxotetradecanoyl-CoA (R03858, EC 2.3.1.16). Catalysed by acetyl-CoA acyltransferase: AMEC673_08090, fadA, fadI.
Step 9: Lauroyl-CoA => 2-trans-Dodecenoyl-CoA. Lauroyl-CoA + FAD <=> 2-trans-Dodecenoyl-CoA + FADH2 (R03857, EC 1.3.8.7, 1.3.99.-). Catalysed by acyl-CoA dehydrogenase: AMEC673_00465, AMEC673_11065; acyl-CoA dehydrogenase: fadE, AMEC673_13615.
Step 10: 2-trans-Dodecenoyl-CoA <=> (S)-3-Hydroxydodecanoyl-CoA. (S)-3-Hydroxydodecanoyl-CoA <=> 2-trans-Dodecenoyl-CoA + H2O (R04170, EC 4.2.1.17). Catalysed by 3-hydroxyacyl-CoA dehydrogenase / enoyl-CoA hydratase / 3-hydroxybutyryl-CoA epimerase: fadJ; 3-hydroxyacyl-CoA dehydrogenase / enoyl-CoA hydratase / 3-hydroxybutyryl-CoA epimerase / enoyl-CoA isomerase: fadB.
Step 11: (S)-3-Hydroxydodecanoyl-CoA <=> 3-Oxododecanoyl-CoA. (S)-3-Hydroxydodecanoyl-CoA + NAD+ <=> 3-Oxododecanoyl-CoA + NADH + H+ (R04741, EC 1.1.1.35). Catalysed by 3-hydroxyacyl-CoA dehydrogenase / enoyl-CoA hydratase / 3-hydroxybutyryl-CoA epimerase: fadJ; 3-hydroxyacyl-CoA dehydrogenase / enoyl-CoA hydratase / 3-hydroxybutyryl-CoA epimerase / enoyl-CoA isomerase: fadB; 3-hydroxyacyl-CoA dehydrogenase: AMEC673_08085.
Step 12: 3-Oxododecanoyl-CoA <=> Decanoyl-CoA + Acetyl-CoA. Decanoyl-CoA + Acetyl-CoA <=> CoA + 3-Oxododecanoyl-CoA (R04742, EC 2.3.1.16). Catalysed by acetyl-CoA acyltransferase: AMEC673_08090, fadA, fadI.
Step 13: Decanoyl-CoA => trans-Dec-2-enoyl-CoA. Decanoyl-CoA + FAD <=> trans-Dec-2-enoyl-CoA + FADH2 (R04754, EC 1.3.8.7, 1.3.99.-). Catalysed by acyl-CoA dehydrogenase: AMEC673_00465, AMEC673_11065; acyl-CoA dehydrogenase: fadE, AMEC673_13615.
Step 14: trans-Dec-2-enoyl-CoA <=> (S)-Hydroxydecanoyl-CoA. (S)-Hydroxydecanoyl-CoA <=> trans-Dec-2-enoyl-CoA + H2O (R04744, EC 4.2.1.17). Catalysed by 3-hydroxyacyl-CoA dehydrogenase / enoyl-CoA hydratase / 3-hydroxybutyryl-CoA epimerase: fadJ; 3-hydroxyacyl-CoA dehydrogenase / enoyl-CoA hydratase / 3-hydroxybutyryl-CoA epimerase / enoyl-CoA isomerase: fadB.
Step 15: (S)-Hydroxydecanoyl-CoA <=> 3-Oxodecanoyl-CoA. (S)-Hydroxydecanoyl-CoA + NAD+ <=> 3-Oxodecanoyl-CoA + NADH + H+ (R04743, EC 1.1.1.35). Catalysed by 3-hydroxyacyl-CoA dehydrogenase: AMEC673_08085.
Step 16: 3-Oxodecanoyl-CoA <=> Octanoyl-CoA + Acetyl-CoA. Octanoyl-CoA + Acetyl-CoA <=> CoA + 3-Oxodecanoyl-CoA (R03778, EC 2.3.1.16). Catalysed by acetyl-CoA acyltransferase: AMEC673_08090, fadA, fadI.
Step 17: Octanoyl-CoA => trans-Oct-2-enoyl-CoA. Octanoyl-CoA + FAD <=> trans-Oct-2-enoyl-CoA + FADH2 (R03777, EC 1.3.8.7, 1.3.99.-). Catalysed by acyl-CoA dehydrogenase: AMEC673_00465, AMEC673_11065; acyl-CoA dehydrogenase: fadE, AMEC673_13615.
Step 18: trans-Oct-2-enoyl-CoA <=> (S)-3-Hydroxyoctanoyl-CoA. (S)-3-Hydroxyoctanoyl-CoA <=> trans-Oct-2-enoyl-CoA + H2O (R04746, EC 4.2.1.17). Catalysed by 3-hydroxyacyl-CoA dehydrogenase / enoyl-CoA hydratase / 3-hydroxybutyryl-CoA epimerase: fadJ; 3-hydroxyacyl-CoA dehydrogenase / enoyl-CoA hydratase / 3-hydroxybutyryl-CoA epimerase / enoyl-CoA isomerase: fadB.
Step 19: (S)-3-Hydroxyoctanoyl-CoA <=> 3-Oxooctanoyl-CoA. (S)-3-Hydroxyoctanoyl-CoA + NAD+ <=> 3-Oxooctanoyl-CoA + NADH + H+ (R04745, EC 1.1.1.35). Catalysed by 3-hydroxyacyl-CoA dehydrogenase / enoyl-CoA hydratase / 3-hydroxybutyryl-CoA epimerase: fadJ; 3-hydroxyacyl-CoA dehydrogenase / enoyl-CoA hydratase / 3-hydroxybutyryl-CoA epimerase / enoyl-CoA isomerase: fadB; 3-hydroxyacyl-CoA dehydrogenase: AMEC673_08085.
Step 20: 3-Oxooctanoyl-CoA <=> Hexanoyl-CoA + Acetyl-CoA. Hexanoyl-CoA + Acetyl-CoA <=> CoA + 3-Oxooctanoyl-CoA (R04747, EC 2.3.1.16). Catalysed by acetyl-CoA acyltransferase: AMEC673_08090, fadA, fadI.
Step 21: Hexanoyl-CoA => trans-Hex-2-enoyl-CoA. Hexanoyl-CoA + FAD <=> trans-Hex-2-enoyl-CoA + FADH2 (R04751, EC 1.3.8.7, 1.3.99.-). Catalysed by acyl-CoA dehydrogenase: AMEC673_00465, AMEC673_11065; acyl-CoA dehydrogenase: fadE, AMEC673_13615.
Step 22: trans-Hex-2-enoyl-CoA <=> (S)-Hydroxyhexanoyl-CoA. (S)-Hydroxyhexanoyl-CoA <=> trans-Hex-2-enoyl-CoA + H2O (R04749, EC 4.2.1.17). Catalysed by 3-hydroxyacyl-CoA dehydrogenase / enoyl-CoA hydratase / 3-hydroxybutyryl-CoA epimerase: fadJ; 3-hydroxyacyl-CoA dehydrogenase / enoyl-CoA hydratase / 3-hydroxybutyryl-CoA epimerase / enoyl-CoA isomerase: fadB.
Step 23: (S)-Hydroxyhexanoyl-CoA <=> 3-Oxohexanoyl-CoA. (S)-Hydroxyhexanoyl-CoA + NAD+ <=> 3-Oxohexanoyl-CoA + NADH + H+ (R04748, EC 1.1.1.35). Catalysed by 3-hydroxyacyl-CoA dehydrogenase / enoyl-CoA hydratase / 3-hydroxybutyryl-CoA epimerase: fadJ; 3-hydroxyacyl-CoA dehydrogenase / enoyl-CoA hydratase / 3-hydroxybutyryl-CoA epimerase / enoyl-CoA isomerase: fadB; 3-hydroxyacyl-CoA dehydrogenase: AMEC673_08085.
Step 24: 3-Oxohexanoyl-CoA <=> Butanoyl-CoA + Acetyl-CoA. Acetyl-CoA + Butanoyl-CoA <=> CoA + 3-Oxohexanoyl-CoA (R01177, EC 2.3.1.16, 2.3.1.9). Catalysed by acetyl-CoA C-acetyltransferase: AMEC673_07695, AMEC673_08090; acetyl-CoA acyltransferase: AMEC673_08090, fadA, fadI.
Step 25: Butanoyl-CoA <=> Crotonoyl-CoA. Butanoyl-CoA + FAD <=> FADH2 + Crotonoyl-CoA (R01175, EC 1.3.8.7, 1.3.99.-). Catalysed by acyl-CoA dehydrogenase: AMEC673_00465, AMEC673_11065; acyl-CoA dehydrogenase: fadE, AMEC673_13615.
Step 26: Crotonoyl-CoA <=> (S)-3-Hydroxybutanoyl-CoA. (S)-3-Hydroxybutanoyl-CoA <=> Crotonoyl-CoA + H2O (R03026, EC 4.2.1.17). Catalysed by 3-hydroxyacyl-CoA dehydrogenase / enoyl-CoA hydratase / 3-hydroxybutyryl-CoA epimerase: fadJ; 3-hydroxyacyl-CoA dehydrogenase / enoyl-CoA hydratase / 3-hydroxybutyryl-CoA epimerase / enoyl-CoA isomerase: fadB.
Step 27: (S)-3-Hydroxybutanoyl-CoA <=> Acetoacetyl-CoA. (S)-3-Hydroxybutanoyl-CoA + NAD+ <=> Acetoacetyl-CoA + NADH + H+ (R01975, EC 1.1.1.35). Catalysed by 3-hydroxyacyl-CoA dehydrogenase / enoyl-CoA hydratase / 3-hydroxybutyryl-CoA epimerase: fadJ; 3-hydroxyacyl-CoA dehydrogenase / enoyl-CoA hydratase / 3-hydroxybutyryl-CoA epimerase / enoyl-CoA isomerase: fadB; 3-hydroxyacyl-CoA dehydrogenase: AMEC673_08085.
Step 28: Acetoacetyl-CoA <=> Acetyl-CoA. 2 Acetyl-CoA <=> CoA + Acetoacetyl-CoA (R00238, EC 2.3.1.16, 2.3.1.9). Catalysed by acetyl-CoA C-acetyltransferase: AMEC673_07695, AMEC673_08090; acetyl-CoA acyltransferase: AMEC673_08090, fadA, fadI.

Reaction sequence 3 (genes listed for only part of it):
Step 1: Acetyl-CoA => Malonyl-CoA. ATP + Acetyl-CoA + HCO3- <=> ADP + Orthophosphate + Malonyl-CoA (R00742, EC 6.4.1.2). Catalysed by acetyl-CoA carboxylase, biotin carboxylase subunit: AMEC673_18785; acetyl-CoA carboxylase carboxyl transferase subunit alpha: AMEC673_04635; acetyl-CoA carboxylase carboxyl transferase subunit beta: AMEC673_11985; acetyl-CoA carboxylase biotin carboxyl carrier protein: AMEC673_18780.
Step 2: Malonyl-CoA => Malonyl-[acyl-carrier protein]. Malonyl-CoA + Acyl-carrier protein <=> CoA + Malonyl-[acyl-carrier protein] (R01626, EC 2.3.1.39). Catalysed by [acyl-carrier-protein] S-malonyltransferase: AMEC673_07995.
Step 3: From the substrate of step 1: Acetyl-CoA => Acetyl-[acyl-carrier protein]. Reaction R01624. No gene is listed for this step.
Step 4: Acetyl-[acyl-carrier protein] + Malonyl-[acyl-carrier protein] => Acetoacetyl-[acp]. Reaction R04355 (AMEC673_12030, AMEC673_08010), as in step 1 of reaction sequence 1.
* Alternative to steps 3-4: Acetyl-CoA + Malonyl-[acyl-carrier protein] => Acetoacetyl-[acp]. Acetyl-CoA + Malonyl-[acyl-carrier protein] <=> Acetoacetyl-[acp] + CoA + CO2 (R10707, EC 2.3.1.180). Catalysed by 3-oxoacyl-[acyl-carrier-protein] synthase III: AMEC673_04880, AMEC673_07990.

Further reactions:
* Hexadecanoic acid => Palmitoyl-CoA. ATP + Hexadecanoic acid + CoA <=> AMP + Palmitoyl-CoA + Diphosphate (R01280, EC 6.2.1.3). Catalysed by long-chain-fatty-acid---CoA ligase: AMEC673_03310, AMEC673_11310, AMEC673_12035, AMEC673_12295.
* Hexadecanoyl-[acp] => 3-Oxostearoyl-[acp]. Hexadecanoyl-[acp] + Malonyl-[acyl-carrier protein] <=> 3-Oxostearoyl-[acp] + Acyl-carrier protein + CO2 (R07762, EC 2.3.1.179, 2.3.1.41). Catalysed by 3-oxoacyl-[acyl-carrier-protein] synthase I: AMEC673_12030; 3-oxoacyl-[acyl-carrier-protein] synthase II: AMEC673_08010.
* 3-Oxostearoyl-[acp] => (3R)-3-Hydroxyoctadecanoyl-[acyl-carrier protein]. 3-Oxostearoyl-[acp] + NADPH + H+ <=> (3R)-3-Hydroxyoctadecanoyl-[acyl-carrier protein] + NADP+ (R07763, EC 1.1.1.100). Catalysed by 3-oxoacyl-[acyl-carrier protein] reductase: AMEC673_08000.
* (3R)-3-Hydroxyoctadecanoyl-[acyl-carrier protein] => (2E)-Octadecenoyl-[acp]. (3R)-3-Hydroxyoctadecanoyl-[acyl-carrier protein] <=> (2E)-Octadecenoyl-[acp] + H2O (R07764, EC 2.3.1.-, 4.2.1.-). Catalysed by 3-hydroxyacyl-[acyl-carrier-protein] dehydratase: fabZ.
* Links Stearoyl-CoA and Oleoyl-CoA. Stearoyl-CoA + 2 Ferrocytochrome b5 + Oxygen + 2 H+ <=> Oleoyl-CoA + 2 Ferricytochrome b5 + 2 H2O (R02222, EC 1.14.19.1). Catalysed by stearoyl-CoA desaturase (Delta-9 desaturase): AMEC673_16090.
* Links Stearoyl-CoA and Oleoyl-CoA. Stearoyl-CoA + NADPH + H+ + Oxygen <=> Oleoyl-CoA + NADP+ + 2 H2O (R12048, EC 1.14.19.-). Catalysed by NADPH-dependent stearoyl-CoA 9-desaturase: AMEC673_05515; stearoyl-CoA 9-desaturase NADPH oxidoreductase: AMEC673_05520.

The pathway described above: Fatty acid metabolism - Alteromonas macleodii English Channel 673
KEGG pathway amg01212
Class: Pathway map

Modules complete in this genome:
* beta-Oxidation, acyl-CoA synthesis (M00086)
* Fatty acid biosynthesis, initiation (M00082)
* Fatty acid biosynthesis, elongation (M00083)
* beta-Oxidation (M00087)
